AGORA2 Escherichia coli 1 2264: Pentose and glucuronate interconversions
Organism: Escherichia coli 1 2264
34 reactions and 55 genes.

reaction | equation | compartment | EC | gene rule | PMID
2DDPENGAL: 2-dehydro-3-deoxy-D-pentonate aldolase | 2-Dehydro-3-deoxy-L-pentonate <-> glycolaldehyde + Pyruvate | cytosol | - | WP_001198699.1 | -
DHDOFGA: 2-Dehydro-3-deoxy-D-fuconate glycolaldehyde | 2-Dehydro-3-deoxy-D-fuconate <-> (R)-lactaldehyde + Pyruvate | cytosol | - | WP_001198699.1 | -
LCARR: lacaldehyde reductase (R-propane-1,2-diol forming) | proton + (R)-lactaldehyde + Nicotinamide adenine dinucleotide - reduced <-> (R)-propane-1,2-diol + Nicotinamide adenine dinucleotide | cytosol | 1.1.1.77 | EC12264_RS03875 or WP_000013588.1 | -
LCARRy: Lacaldehyde reductase (R-propane-1,2-diol forming), NADPH | proton + (R)-lactaldehyde + Nicotinamide adenine dinucleotide phosphate - reduced <-> (R)-propane-1,2-diol + Nicotinamide adenine dinucleotide phosphate | cytosol | 1.1.1.21 | EC12264_RS20070 or WP_001058807.1 | -
A5PISO: arabinose-5-phosphate isomerase | D-ribulose 5-phosphate(2-) <-> D-Arabinose 5-phosphate | cytosol | 5.3.1.13 | (EC12264_RS07915 or EC12264_RS14935) or EC12264_RS04120 | -
ARABDPT: ATP:D-arabinose 5-phosphotransferase | D-Arabinose + ATP <-> ADP + D-Arabinose 5-phosphate + proton | cytosol | - | EC12264_RS10515 | -
ABTLOR: L-Arabitol:NAD+ 1-oxidoreductase | L-arabinitol + Nicotinamide adenine dinucleotide <-> L-arabinose + proton + Nicotinamide adenine dinucleotide - reduced | cytosol | - | WP_001058807.1 | -
ABTOXy: L-arabinitol:NADP oxidoreductase | L-arabinitol + Nicotinamide adenine dinucleotide phosphate <-> L-arabinose + proton + Nicotinamide adenine dinucleotide phosphate - reduced | cytosol | 1.1.1.21 | WP_001058807.1 | -
ARAI: L-arabinose isomerase | L-arabinose <-> L-Ribulose | cytosol | 5.3.1.4 | (EC12264_RS00855 or WP_000151734.1) or (EC12264_RS19860 or WP_001170701.1 or EC12264_RS11640) | -
ALTRH: altronate hydrolase | D-Altronate -> 2-Dehydro-3-deoxy-D-gluconate + Water | cytosol | 4.2.1.7 | WP_001199376.1 or EC12264_RS14400 | -
DDGLK: 2-dehydro-3-deoxygluconokinase | 2-Dehydro-3-deoxy-D-gluconate + ATP -> 2-Dehydro-3-deoxy-D-gluconate 6-phosphate + ADP + proton | cytosol | 2.7.1.178, 2.7.1.45 | EC12264_RS16450 | -
DGC3D2: 2-deoxy-D-gluconate 3-dehydrogenase | 2-Dehydro-3-deoxy-D-gluconate + Nicotinamide adenine dinucleotide <-> 2,5-Diketo-3-deoxy-D-gluconate + proton + Nicotinamide adenine dinucleotide - reduced | cytosol | - | EC12264_RS04115 or EC12264_RS20480 or WP_000603508.1 | -
DGRNTPT: ATP:D-glucuronate 1-phosphotransferase | ATP + D-glucuronate <-> 1-Phospho-alpha-D-glucuronate + ADP | cytosol | - | EC12264_RS03890 or WP_000551481.1 | -
DOGDH: 2-deoxy-D-gluconate 3-dehydrogenase | 2-Deoxy-D-gluconate + Nicotinamide adenine dinucleotide <-> 3-Dehydro-2-deoxy-D-gluconate + proton + Nicotinamide adenine dinucleotide - reduced | cytosol | - | EC12264_RS04115 or WP_000603508.1 or EC12264_RS20480 | -
DRIBI: D ribose aldose ketose isomerase | D-ribose <-> D-ribulose | cytosol | - | EC12264_RS02565 | -
GLACOR: L-Galactono-1,4-lactone:oxygen 3-oxidoreductase | L-Galactono-1,4-lactone + O2 <-> L-ascorbate + Hydrogen peroxide + proton | cytosol | - | WP_000853970.1 | -
GLCNOR: D-Gluconate:NAD+ 5-oxidoreductase | D-gluconate + Nicotinamide adenine dinucleotide <-> 5-Dehydro-D-gluconate + proton + Nicotinamide adenine dinucleotide - reduced | cytosol | - | WP_000345753.1 or WP_000998695.1 | -
GLHAH: D-Galactono-1,4-lactone hydroxyacylhydrolase | gamma-D-Galactonolactone + Water <-> D-Galactonate + proton | cytosol | - | WP_000635528.1 | -
GLRNTPT: ATP:D-galacturonate 1-phosphotransferase | ATP + D-Galacturonate <-> ADP + D-Galacturonate 1-phosphate | cytosol | - | WP_001295424.1 | -
GUI1: glucuronate isomerase (D-glucuronate) | D-glucuronate <-> D-Fructuronate | cytosol | 5.3.1.12 | WP_000187441.1 or EC12264_RS14405 | -
MANAO: Mannonate oxidoreductase | D-Mannonate + Nicotinamide adenine dinucleotide <-> D-Fructuronate + proton + Nicotinamide adenine dinucleotide - reduced | cytosol | 1.1.1.57 | EC12264_RS12410 or WP_000527797.1 or EC12264_RS00135 or WP_000208180.1 or WP_000848214.1 | -
GUI2: glucuronate isomerase (D-galacturonate) | D-Galacturonate <-> D-Tagaturonate | cytosol | 5.3.1.12 | WP_000187441.1 or EC12264_RS14405 | -
TAGURr: tagaturonate reductase | D-Altronate + Nicotinamide adenine dinucleotide <-> proton + Nicotinamide adenine dinucleotide - reduced + D-Tagaturonate | cytosol | 1.1.1.58 | WP_000854624.1 or EC12264_RS12545 | -
KG6PDC: 3-keto-L-gulonate 6-phosphate decarboxylase | 3-keto-L-gulonate-6-phosphate + proton -> Carbon dioxide + L-Xylulose 5-phosphate | cytosol | 4.1.1.85 | EC12264_RS07485 | -
RB5PE: L-ribulose-5-phosphate 3-epimerase | L-Ribulose 5-phosphate <-> L-Xylulose 5-phosphate | cytosol | 5.1.3.22, 5.-.-.- | 869675.4.2060_38.peg or 869675.4.3811_37.peg | -
MNNH: D-mannonate hydrolyase | D-Mannonate -> 2-Dehydro-3-deoxy-D-gluconate + Water | cytosol | 4.2.1.8 | WP_000438591.1 or EC12264_RS00130 | -
PRKIN: ATP:D-ribulose-5-phosphate 1-phosphotransferase | ATP + D-ribulose 5-phosphate(2-) <-> ADP + proton + D-Ribulose 1,5-bisphosphate | cytosol | 2.7.1.19 | WP_001274680.1 or EC12264_RS00500 | -
RBP4E: L-ribulose-phosphate 4-epimerase | L-Ribulose 5-phosphate <-> D-xylulose 5-phosphate(2-) | cytosol | 5.1.3.4 | EC12264_RS00850 or WP_000888668.1 | -
RMK2: Rhamnulokinase | ATP + L-xylulose <-> ADP + proton + L-Xylulose 1-phosphate | cytosol | 2.7.1.5 | EC12264_RS09455 or WP_000144076.1 | -
UDPG46HL: UDP-glucose 4,6-hydro-lyase (UDP-4-dehydro-6-deoxy-D-glucose-forming) | UDPglucose <-> Water + UDP-4-dehydro-6-deoxy-D-glucose | cytosol | - | EC12264_RS00130 or WP_000438591.1 | -
UDPGDr: UDPglucoseNAD+ oxidoreductase | Water + 2 Nicotinamide adenine dinucleotide + UDPglucose <-> 3 proton + 2 Nicotinamide adenine dinucleotide - reduced + UDP-D-glucuronate | cytosol | 1.1.1.22 | WP_000704798.1 or EC12264_RS19940 | -
XYLI1: xylose isomerase | aldehydo-D-xylose <-> D-xylulose | cytosol | 5.3.1.5 | (EC12264_RS16660 or WP_001149592.1) or (WP_000790013.1 or EC12264_RS08820) | -
3DGUR: 3-Dehydro-L-gulonate:NAD+ 2-oxidoreductase | 3-dehydro-L-gulonate + Nicotinamide adenine dinucleotide phosphate <-> (4R,5S)-4,5,6-trihydroxy-2,3-dioxohexanoate + proton + Nicotinamide adenine dinucleotide phosphate - reduced | cytosol | 1.1.1.130 | EC12264_RS16710 or EC12264_RS16710 | -
DOGULNR: 2,3 dioxo-L-gulonate reductase | (4R,5S)-4,5,6-trihydroxy-2,3-dioxohexanoate + proton + Nicotinamide adenine dinucleotide - reduced -> 3-dehydro-L-gulonate + Nicotinamide adenine dinucleotide | cytosol | 1.1.1.- | EC12264_RS16710 or EC12264_RS16710 | -